A KEGG organism pathway
Organism: Pseudomonas sp. NC02 (Prokaryotes > Bacteria > other Gammaproteobacteria > Pseudomonas)
Genes are placed on KEGG's reference pathway by orthology. The organism may not use every step.
Only part of this genome's gene assignments is listed here.

Genes:
  ppk1 (C0058_31340): (GenBank) polyphosphate kinase 1 [K00937; EC 2.7.4.1]
  pnp (C0058_04070): (GenBank) polyribonucleotide nucleotidyltransferase [K00962; EC 2.7.7.8]
  C0058_04120: polynucleotide adenylyltransferase PcnB [K00970; EC 2.7.7.19]
  C0058_06330: phosphopyruvate hydratase [K01689; EC 4.2.1.11]
  rho (C0058_31280): transcription termination factor Rho [K03628]
  C0058_01300: recombinase RecQ [K03654; EC 5.6.2.4]
  recQ (C0058_23820): (GenBank) DNA helicase RecQ [K03654; EC 5.6.2.4]
  C0058_26830: ATP-dependent RNA helicase RhlB [K03732; EC 5.6.2.7]
  groL (C0058_25880): (GenBank) chaperonin GroEL [K04077; EC 5.6.1.7]
  C0058_09600: DEAD\/DEAH family ATP-dependent RNA helicase [K05592; EC 5.6.2.7]
  C0058_24200: ribonuclease E [K08300; EC 3.1.26.12]
  C0058_28370: DEAD\/DEAH box helicase [K11927; EC 5.6.2.7]
  C0058_30365: DEAD\/DEAH box helicase [K11927; EC 5.6.2.7]
  C0058_02660: ribonuclease R [K12573; EC 3.1.13.1]

This pathway is RNA degradation - Pseudomonas sp. NC02.
KEGG pathway psnc03018
Class: Genetic Information Processing > Folding, sorting and degradation
